Riboflavin metabolism in Lactobacillus sp. UMNPBX7
Subsystem of Lactobacillus sp. UMNPBX7 (Tjmoutinho/Lactobacillus), a genome-scale metabolic model of Lactobacillus sp. UMNPBX7. It holds 3 reactions and 2 genes.
The model file names no subsystems; reactions are grouped by the subsystem or pathway that their identifiers have in BiGG, VMH, KEGG or MetaCyc, so a group may be only a fragment of its pathway.

1. D-ribulose 5-phosphate formate-lyase (L-3,4-dihydroxybutan-2-one 4-phosphate-forming), EC 4.1.99.12
   D-Ribulose5-phosphate => Formate + H+ + 3-4-dihydroxy-2-butanone4-phosphate  (cytosol)
   Genes: 2042040_._3_._peg_._1516

2. ATP:riboflavin 5'-phosphotransferase, EC 2.7.1.26
   ATP + Riboflavin <=> ADP + FMN + H+  (cytosol)
   Genes: 2042040_._3_._peg_._1656 and 2042040_._3_._peg_._1656

3. ATP:FMN adenylyltransferase, EC 2.7.7.2
   ATP + FMN => PPi + FAD  (cytosol)
   Genes: 2042040_._3_._peg_._1656 and 2042040_._3_._peg_._1656

Genes: 2042040_._3_._peg_._1516, 2042040_._3_._peg_._1656